Riboflavin metabolism in Bacillus subtilis (strain BSn5)
Subsystem of Path2Models BMID000000140379, a genome-scale metabolic model of Bacillus subtilis (strain BSn5). It holds 13 reactions and 15 genes.
The model assigns no subsystems; reactions are grouped by the KEGG pathway of their KEGG reaction, so a group may be only a fragment of its pathway. Arrows are two-way because the pipeline did not curate directions.

1. ATP:FMN adenylyltransferase (MNXR55426_i), EC 2.7.7.2
   H(+) + ATP + flavin mononucleotide <=> diphosphate(3-) + FAD  (intracellular)
   Genes: BSn5_20450 or MetaCyc_GHCY_4170_MONOMER
   KEGG R00161

2. GTP 7,8-8,9-dihydrolase (diphosphate-forming) (MNXR2835_i), EC 3.5.4.25
   3 H2O + GTP <=> 2 H(+) + diphosphate(3-) + formate + 2,5-diamino-4-hydroxy-6-(5-phosphonatoribosylamino)pyrimidine(3-)  (intracellular)
   Genes: BSn5_02120 or MetaCyc_GHCY_2706_MONOMER
   KEGG R00425

3. 2,5-Diamino-6-hydroxy-4-(5-phosphoribosylamino)-pyrimidine 2-aminohydrolase (MNXR1583_i), EC 3.5.4.26
   H(+) + H2O + 2,5-diamino-4-hydroxy-6-(5-phosphonatoribosylamino)pyrimidine(3-) <=> NH4(+) + 5-amino-6-(5-phospho-D-ribosylamino)uracil  (intracellular)
   Genes: BSn5_02130 or MetaCyc_GHCY_424_MONOMER
   KEGG R03459

4. 5-amino-6-(5-phosphoribitylamino)uracil:NADP+ 1'-oxidoreductase (MNXR745_i), EC 1.1.1.193
   H(+) + 5-amino-6-(5-phospho-D-ribosylamino)uracil + NADPH <=> 5-amino-6-(5-phospho-D-ribitylamino)uracil + NADP(+)  (intracellular)
   Genes: BSn5_02130 or MetaCyc_GHCY_424_MONOMER
   KEGG R03458

5. R07280 (MNXR4352_i), EC 3.1.3.-
   5-amino-6-(D-ribitylamino)uracil + phosphate <=> 5-amino-6-(5-phospho-D-ribitylamino)uracil + H2O  (intracellular)
   KEGG R07280

6. FMNH2:NADP+ oxidoreductase (MNXR55424_i), EC 1.5.1.-, 1.5.1.29, 1.5.1.38, 1.5.1.39
   2 H(+) + flavin mononucleotide + NADPH <=> FMNH2 + NADP(+)  (intracellular)
   Genes: MetaCyc_GHCY_2026_MONOMER or MetaCyc_GHCY_2759_MONOMER or MetaCyc_GHCY_3225_MONOMER
   KEGG R05706

7. FMNH2:NAD+ oxidoreductase (MNXR55427_i), EC 1.5.1.-, 1.5.1.29, 1.5.1.39, 1.5.1.41, 1.5.1.42
   2 H(+) + NADH(2-) + flavin mononucleotide <=> FMNH2 + NAD(+)  (intracellular)
   Genes: MetaCyc_GHCY_3431_MONOMER
   KEGG R05705

8. D-ribulose 5-phosphate formate-lyase (L-3,4-dihydroxybutan-2-one 4-phosphate-forming) (MNXR55201_i), EC 4.1.99.12
   H(+) + 1-deoxy-L-glycero-tetrulose 4-phosphate + formate <=> D-ribulose 5-phosphate(2-)  (intracellular)
   Genes: BSn5_02120 or MetaCyc_GHCY_422_MONOMER
   KEGG R07281

9. ATP:riboflavin 5'-phosphotransferase (MNXR55877_i), EC 2.7.1.26
   H(+) + flavin mononucleotide + ADP <=> riboflavin + ATP  (intracellular)
   Genes: BSn5_20450 or MetaCyc_GHCY_4170_MONOMER
   KEGG R00549

10. 6,7-Dimethyl-8-(1-D-ribityl)lumazine:6,7-dimethyl-8-(1-D-ribityl)lumazine 2,3-butanediyltransferase (MNXR4584_i), EC 2.5.1.9
   H(+) + riboflavin + 5-amino-6-(D-ribitylamino)uracil <=> H(+) + 2 6,7-dimethyl-8-(1-D-ribityl)lumazine  (intracellular)
   Genes: BSn5_02125 or MetaCyc_GHCY_423_MONOMER
   KEGG R00066

11. 5-amino-6-(D-ribitylamino)uracil butanedionetransferase (MNXR55878_i), EC 2.5.1.78, 2.5.1.9
   H(+) + 6,7-dimethyl-8-(1-D-ribityl)lumazine + 2 H2O + phosphate <=> H(+) + 1-deoxy-L-glycero-tetrulose 4-phosphate + 5-amino-6-(D-ribitylamino)uracil  (intracellular)
   Genes: BSn5_02115 or MetaCyc_GHCY_421_MONOMER
   KEGG R04457

12. CTP:riboflavin 5'-phosphotransferase (MNXR57281_i), EC 2.7.1.161
   H(+) + CDP + flavin mononucleotide <=> riboflavin + CTP(3-)  (intracellular)
   Genes: BSn5_20450
   KEGG R08574

13. GTP 8,9-hydrolase (phosphate-forming) (MNXR57056_i), EC 3.5.4.29
   3 H2O + GTP <=> 2 H(+) + 2-amino-5-formylamino-6-(1-D-ribosylamino)pyrimidin-4(3H)-one 5'-phosphate + 2 phosphate  (intracellular)
   Genes: MetaCyc_GHCY_2706_MONOMER
   KEGG R07306

Genes: BSn5_02120, MetaCyc_GHCY_422_MONOMER, BSn5_20450, MetaCyc_GHCY_4170_MONOMER, MetaCyc_GHCY_2706_MONOMER, BSn5_02130, MetaCyc_GHCY_424_MONOMER, BSn5_02115, MetaCyc_GHCY_421_MONOMER, BSn5_02125, MetaCyc_GHCY_423_MONOMER, MetaCyc_GHCY_3431_MONOMER, MetaCyc_GHCY_2026_MONOMER, MetaCyc_GHCY_2759_MONOMER, MetaCyc_GHCY_3225_MONOMER